Transport reactions in Homo sapiens (part 29 of 37)
Subsystem of ecModel (SysBioChalmers/EnzymeConstrained_humanModels), a genome-scale metabolic model of Homo sapiens. It holds 8155 reactions and 606 genes.

reaction | equation | compartment | EC | gene rule | PMID
r1468: Postulated Transport Reaction | palmitoleoyl-CoA [cytosol] -> palmitoleoyl-CoA [mitochondria] | several | 2.3.1.86 | - | -
r1468_REV: Postulated Transport Reaction (reversible) | palmitoleoyl-CoA [mitochondria] -> palmitoleoyl-CoA [cytosol] | several | 2.3.1.86 | - | -
r2537: Utilized Transport | gamma-linolenoyl-CoA [cytosol] -> gamma-linolenoyl-CoA [endoplasmic reticulum] | several | - | - | -
r2537_REV: Utilized Transport (reversible) | gamma-linolenoyl-CoA [endoplasmic reticulum] -> gamma-linolenoyl-CoA [cytosol] | several | - | - | -
r2538: Utilized Transport | dihomo-gamma-linolenoyl-CoA [cytosol] -> dihomo-gamma-linolenoyl-CoA [endoplasmic reticulum] | several | - | - | -
r2538_REV: Utilized Transport (reversible) | dihomo-gamma-linolenoyl-CoA [endoplasmic reticulum] -> dihomo-gamma-linolenoyl-CoA [cytosol] | several | - | - | -
SCP21cx: Transport of Phytanoylcoa from Cytosol to Peroxisomes. | ATP [cytosol] + H2O [cytosol] + phytanoyl-CoA [cytosol] -> ADP [cytosol] + H+ [cytosol] + phytanoyl-CoA [peroxisome] + Pi [cytosol] | several | - | ABCD3 | -
HMR_3481_REVNo1: (reversible) (No1) | phytanoyl-CoA [peroxisome] + 1.4172e-07 prot_P22307 [extracellular] -> phytanoyl-CoA [cytosol] | several | - | SCP2 | -
HMR_3481No1: (No1) | phytanoyl-CoA [cytosol] + 1.4172e-07 prot_P22307 [extracellular] -> phytanoyl-CoA [peroxisome] | several | - | SCP2 | -
CBLTDe: Release of B12 by SIMPle Diffusion | cobamide-coenzyme [cytosol] -> cobamide-coenzyme [extracellular] | several | - | - | -
CBLtle: Transport of Adenosylcobalamin into the Intestine | cobamide-coenzyme [extracellular] -> cobamide-coenzyme [cytosol] | several | - | CUBN and CBLIF and AMN | -
3AIB_Dtm: Transport of 3Aib_D into Mitochondria | D-3-amino-isobutanoate [cytosol] -> D-3-amino-isobutanoate [mitochondria] | several | - | - | -
3AIB_Dtm_REV: Transport of 3Aib_D into Mitochondria (reversible) | D-3-amino-isobutanoate [mitochondria] -> D-3-amino-isobutanoate [cytosol] | several | - | - | -
PTPATe: Phosphopantetheine Adenylyltransferase, Extracellular | ATP + H+ + phosphopantetheine -> PPi + dephospho-CoA | extracellular | 2.7.7.3 | - | -
PTPATe_REV: Phosphopantetheine Adenylyltransferase, Extracellular (reversible) | PPi + dephospho-CoA -> ATP + H+ + phosphopantetheine | extracellular | 2.7.7.3 | - | -
SFCYSe: Secretion of Sulfocysteine into Extracellular Space | S-Sulfo-L-Cysteine [cytosol] -> S-Sulfo-L-Cysteine [extracellular] | several | - | - | -
SFCYSe_REV: Secretion of Sulfocysteine into Extracellular Space (reversible) | S-Sulfo-L-Cysteine [extracellular] -> S-Sulfo-L-Cysteine [cytosol] | several | - | - | -
3MOPte: Transport of 3-Methyl-2-Oxopentanoate | 2-oxo-3-methylvalerate [extracellular] -> 2-oxo-3-methylvalerate [cytosol] | several | - | - | -
3MOPte_REV: Transport of 3-Methyl-2-Oxopentanoate (reversible) | 2-oxo-3-methylvalerate [cytosol] -> 2-oxo-3-methylvalerate [extracellular] | several | - | - | -
4MOPte: Transport of 4-Methyl-2-Oxopentanoate | 4-methyl-2-oxopentanoate [extracellular] -> 4-methyl-2-oxopentanoate [cytosol] | several | - | - | -
4MOPte_REV: Transport of 4-Methyl-2-Oxopentanoate (reversible) | 4-methyl-2-oxopentanoate [cytosol] -> 4-methyl-2-oxopentanoate [extracellular] | several | - | - | -
5MTAte: Transport of 5-S-Methyl-5-Thioadenosine | 5-methylthioadenosine [extracellular] -> 5-methylthioadenosine [cytosol] | several | - | - | -
5MTAte_REV: Transport of 5-S-Methyl-5-Thioadenosine (reversible) | 5-methylthioadenosine [cytosol] -> 5-methylthioadenosine [extracellular] | several | - | - | -
5OXPROt: Transport of 5-Oxoprolinate | 2 Na+ [extracellular] + 5-oxoproline [extracellular] -> 5-oxoproline [cytosol] + 2 Na+ [cytosol] | several | - | - | -
5OXPROt_REV: Transport of 5-Oxoprolinate (reversible) | 5-oxoproline [cytosol] + 2 Na+ [cytosol] -> 2 Na+ [extracellular] + 5-oxoproline [extracellular] | several | - | - | -
AICARte: Transport of 5-Amino-1- (5-Phospho-D-Ribosyl)Imidazole-4-Carboxamide | AICAR [extracellular] -> AICAR [cytosol] | several | 1.1.1.44 | - | -
AICARte_REV: Transport of 5-Amino-1- (5-Phospho-D-Ribosyl)Imidazole-4-Carboxamide (reversible) | AICAR [cytosol] -> AICAR [extracellular] | several | 1.1.1.44 | - | -
ANTHte: Transport of Anthranilate | anthranilate [extracellular] -> anthranilate [cytosol] | several | - | - | -
ANTHte_REV: Transport of Anthranilate (reversible) | anthranilate [cytosol] -> anthranilate [extracellular] | several | - | - | -
CBASPte: Transport of N-Carbamoyl-L-Aspartate | N-carbamoyl-L-aspartate [extracellular] -> N-carbamoyl-L-aspartate [cytosol] | several | - | - | -
CBASPte_REV: Transport of N-Carbamoyl-L-Aspartate (reversible) | N-carbamoyl-L-aspartate [cytosol] -> N-carbamoyl-L-aspartate [extracellular] | several | - | - | -
GLYALDtr: Transport of Glyceraldehyde | Na+ [extracellular] + glyceraldehyde [extracellular] -> glyceraldehyde [cytosol] + Na+ [cytosol] | several | - | - | -
GLYALDtr_REV: Transport of Glyceraldehyde (reversible) | glyceraldehyde [cytosol] + Na+ [cytosol] -> Na+ [extracellular] + glyceraldehyde [extracellular] | several | - | - | -
3ANTHRNtr: Transport of 3-Hydroxyanthranilate | 3-hydroxyanthranilate [extracellular] -> 3-hydroxyanthranilate [cytosol] | several | - | - | -
3ANTHRNtr_REV: Transport of 3-Hydroxyanthranilate (reversible) | 3-hydroxyanthranilate [cytosol] -> 3-hydroxyanthranilate [extracellular] | several | - | - | -
2PGtr: Transport of 2-Phospho-D-Glycerate | 2-phospho-D-glycerate [extracellular] -> 2-phospho-D-glycerate [cytosol] | several | - | - | -
2PGtr_REV: Transport of 2-Phospho-D-Glycerate (reversible) | 2-phospho-D-glycerate [cytosol] -> 2-phospho-D-glycerate [extracellular] | several | - | - | -
G3PCtr: Transport of Glycerophosphocholine | sn-glycerol-3-PC [extracellular] -> sn-glycerol-3-PC [cytosol] | several | - | - | -
G3PCtr_REV: Transport of Glycerophosphocholine (reversible) | sn-glycerol-3-PC [cytosol] -> sn-glycerol-3-PC [extracellular] | several | - | - | -
XMPtr: Transport of XMP | xanthosine-5-phosphate [extracellular] -> xanthosine-5-phosphate [cytosol] | several | - | - | -
XMPtr_REV: Transport of XMP (reversible) | xanthosine-5-phosphate [cytosol] -> xanthosine-5-phosphate [extracellular] | several | - | - | -
XTSNtr: Transport of Xanthosine | xanthosine [extracellular] -> xanthosine [cytosol] | several | - | - | -
XTSNtr_REV: Transport of Xanthosine (reversible) | xanthosine [cytosol] -> xanthosine [extracellular] | several | - | - | -
IMPtr: Transport of IMP | IMP [extracellular] -> IMP [cytosol] | several | - | - | -
IMPtr_REV: Transport of IMP (reversible) | IMP [cytosol] -> IMP [extracellular] | several | - | - | -
OROT5Ptr: Transport of Orotidylic Acid | orotidine-5-phosphate [extracellular] -> orotidine-5-phosphate [cytosol] | several | - | - | -
OROT5Ptr_REV: Transport of Orotidylic Acid  (reversible) | orotidine-5-phosphate [cytosol] -> orotidine-5-phosphate [extracellular] | several | - | - | -
RETABCtc: Vitamin Transport by ABCa4 | ATP [cytosol] + H2O [cytosol] + retinal [extracellular] -> ADP [cytosol] + H+ [cytosol] + Pi [cytosol] + retinal [cytosol] | several | - | ABCA4 | -
RETINALt: Transport of Retinal | retinal [cytosol] -> retinal [extracellular] | several | - | - | -
RETINALt_REV: Transport of Retinal (reversible) | retinal [extracellular] -> retinal [cytosol] | several | - | - | -
PCRNte: Transport of O-Propanoylcarnitine | Na+ [cytosol] + O-propanoylcarnitine [cytosol] -> Na+ [extracellular] + O-propanoylcarnitine [extracellular] | several | - | SLC22A5 | -
PCRNtr: Transport of O-Propanoylcarnitine | O-propanoylcarnitine [extracellular] -> O-propanoylcarnitine [cytosol] | several | - | - | -
HC02149td: Transport of O-Propanoylcarnitine, Sodium Symport | O-propanoylcarnitine [cytosol] -> O-propanoylcarnitine [extracellular] | several | - | - | -
HC02149td_REV: Transport of O-Propanoylcarnitine, Sodium Symport (reversible) | O-propanoylcarnitine [extracellular] -> O-propanoylcarnitine [cytosol] | several | - | - | -
PCRNtr_REV: Transport of O-Propanoylcarnitine (reversible) | O-propanoylcarnitine [cytosol] -> O-propanoylcarnitine [extracellular] | several | - | - | -
LNELDCCRNte: Transport of 6Z,9Z-Octadecadienoylcarnitine | (6Z,9Z)-octadecadienoylcarnitine [cytosol] + Na+ [cytosol] -> Na+ [extracellular] + (6Z,9Z)-octadecadienoylcarnitine [extracellular] | several | - | SLC22A5 | -
LNELDCCRNtr: Transport of 6Z,9Z-Octadecadienoylcarnitine | (6Z,9Z)-octadecadienoylcarnitine [extracellular] -> (6Z,9Z)-octadecadienoylcarnitine [cytosol] | several | - | - | -
LNELDCCRNtr_REV: Transport of 6Z,9Z-Octadecadienoylcarnitine (reversible) | (6Z,9Z)-octadecadienoylcarnitine [cytosol] -> (6Z,9Z)-octadecadienoylcarnitine [extracellular] | several | - | - | -
ODECRNte: Transport of L-Oleoylcarnitine | Na+ [cytosol] + octadecenoylcarnitine(5) [cytosol] -> Na+ [extracellular] + octadecenoylcarnitine(5) [extracellular] | several | - | SLC22A5 | -
ODECRNtr: Transport of L-Oleoylcarnitine | octadecenoylcarnitine(5) [extracellular] -> octadecenoylcarnitine(5) [cytosol] | several | - | - | -
ODECRNtr_REV: Transport of L-Oleoylcarnitine (reversible) | octadecenoylcarnitine(5) [cytosol] -> octadecenoylcarnitine(5) [extracellular] | several | - | - | -
STCRNte: Transport of O-Octadecanoyl-R-Carnitine | Na+ [cytosol] + stearoylcarnitine [cytosol] -> Na+ [extracellular] + stearoylcarnitine [extracellular] | several | - | SLC22A5 | -
STCRNtr: Transport of O-Octadecanoyl-R-Carnitine | stearoylcarnitine [extracellular] -> stearoylcarnitine [cytosol] | several | - | - | -
STCRNtr_REV: Transport of O-Octadecanoyl-R-Carnitine (reversible) | stearoylcarnitine [cytosol] -> stearoylcarnitine [extracellular] | several | - | - | -
HDCECRNte: Transport of Palmitoleoyl-Carnitine | Na+ [cytosol] + palmitoleoyl-carnitine [cytosol] -> Na+ [extracellular] + palmitoleoyl-carnitine [extracellular] | several | - | SLC22A5 | -
HDCECRNtr: Transport of Palmitoleoyl-Carnitine | palmitoleoyl-carnitine [extracellular] -> palmitoleoyl-carnitine [cytosol] | several | - | - | -
HDCECRNtr_REV: Transport of Palmitoleoyl-Carnitine (reversible) | palmitoleoyl-carnitine [cytosol] -> palmitoleoyl-carnitine [extracellular] | several | - | - | -
C08261te: Transport of Azelaic Acid (C08261, Azelate), Extracellular | azelaic acid [cytosol] -> azelaic acid [extracellular] | several | - | - | -
C08261te_REV: Transport of Azelaic Acid (C08261, Azelate), Extracellular (reversible) | azelaic acid [extracellular] -> azelaic acid [cytosol] | several | - | - | -
BGLYte: Transport of Hippurate (Benzoylglycine), Extracellular | hippurate [cytosol] -> hippurate [extracellular] | several | - | - | -
BGLYte_REV: Transport of Hippurate (Benzoylglycine), Extracellular (reversible) | hippurate [extracellular] -> hippurate [cytosol] | several | - | - | -
BGLYtm_REV: Intracellular Transport for Benzoyl-Glycine (reversible) | hippurate [cytosol] -> hippurate [mitochondria] | several | - | - | -
BGLYtm: Intracellular Transport for Benzoyl-Glycine | hippurate [mitochondria] -> hippurate [cytosol] | several | - | - | -
ELAIDCRNte: Transport of Elaidic Carnitine, Sodium Symport | (9E)-octadecenoylcarnitine [cytosol] + Na+ [cytosol] -> Na+ [extracellular] + (9E)-octadecenoylcarnitine [extracellular] | several | 3.1.1.4 | - | -
ELAIDCRNtr: Transport of Elaidic Carnitine | (9E)-octadecenoylcarnitine [extracellular] -> (9E)-octadecenoylcarnitine [cytosol] | several | - | - | -
ELAIDCRNtd: Transport of Elaidic Carnitine by Diffusion | (9E)-octadecenoylcarnitine [cytosol] -> (9E)-octadecenoylcarnitine [extracellular] | several | - | - | -
ELAIDCRNte_REV: Transport of Elaidic Carnitine, Sodium Symport (reversible) | Na+ [extracellular] + (9E)-octadecenoylcarnitine [extracellular] -> (9E)-octadecenoylcarnitine [cytosol] + Na+ [cytosol] | several | 3.1.1.4 | - | -
ELAIDCRNtr_REV: Transport of Elaidic Carnitine (reversible) | (9E)-octadecenoylcarnitine [cytosol] -> (9E)-octadecenoylcarnitine [extracellular] | several | - | - | -
ELAIDCRNtd_REV: Transport of Elaidic Carnitine by Diffusion (reversible) | (9E)-octadecenoylcarnitine [extracellular] -> (9E)-octadecenoylcarnitine [cytosol] | several | - | - | -
PHLACHt: Transport of Phenyl Lactate | H+ [cytosol] + Phenyllactate [cytosol] -> H+ [extracellular] + Phenyllactate [extracellular] | several | 3.1.1.4 | - | -
PHLACHt_REV: Transport of Phenyl Lactate (reversible) | H+ [extracellular] + Phenyllactate [extracellular] -> H+ [cytosol] + Phenyllactate [cytosol] | several | 3.1.1.4 | - | -
TTDCRNNAt: Transport of Tetradecanoyl Carnitine, Sodium Symport | Na+ [cytosol] + tetradecenoylcarnitine(5) [cytosol] -> Na+ [extracellular] + tetradecenoylcarnitine(5) [extracellular] | several | 3.1.1.4 | - | -
TTDCRNtr: Transport of Tetradecanoyl Carnitine | tetradecenoylcarnitine(5) [extracellular] -> tetradecenoylcarnitine(5) [cytosol] | several | - | - | -
TTDCRNtr_REV: Transport of Tetradecanoyl Carnitine (reversible) | tetradecenoylcarnitine(5) [cytosol] -> tetradecenoylcarnitine(5) [extracellular] | several | - | - | -
TTDCRNNAt_REV: Transport of Tetradecanoyl Carnitine, Sodium Symport (reversible) | Na+ [extracellular] + tetradecenoylcarnitine(5) [extracellular] -> Na+ [cytosol] + tetradecenoylcarnitine(5) [cytosol] | several | 3.1.1.4 | - | -
12HPETATP: Transport of 12-Hydroperoxyeicosa-5, 8, 10, 14-Tetraenoate, by FATP | 12(S)-HPETE [cytosol] + ATP [cytosol] + H2O [cytosol] -> 12(S)-HPETE [extracellular] + ADP [cytosol] + H+ [cytosol] + Pi [cytosol] | several | 3.1.1.4 | - | -
12HPETUPKt: Transport of 12-Hydroperoxyeicosa-5, 8, 10, 14-Tetraenoate, by Diffusion | 12(S)-HPETE [extracellular] -> 12(S)-HPETE [cytosol] | several | - | - | -
15HPETATP: Transport of 15(S)-HPETE, Active Transport | 15(S)-HPETE [cytosol] + ATP [cytosol] + H2O [cytosol] -> ADP [cytosol] + H+ [cytosol] + Pi [cytosol] + 15(S)-HPETE [extracellular] | several | 3.1.1.4 | - | -
15HPETUPKt: Transport of 15(S)-HPETE, Diffusion | 15(S)-HPETE [extracellular] -> 15(S)-HPETE [cytosol] | several | - | - | -
21HPRGNLONEt1: Transport of 21-Hydroxypregnenolone, Active Transport | ATP [cytosol] + H2O [cytosol] + 21-Hydroxypregnenolone [cytosol] -> ADP [cytosol] + H+ [cytosol] + Pi [cytosol] + 21-Hydroxypregnenolone [extracellular] | several | 3.1.1.4 | - | -
21HPRGNLONEt2_REV: Transport of 21-Hydroxypregnenolone, Diffusion (reversible) | 21-Hydroxypregnenolone [extracellular] -> 21-Hydroxypregnenolone [cytosol] | several | 3.1.1.4 | - | -
21HPRGNLONEt2: Transport of 21-Hydroxypregnenolone, Diffusion | 21-Hydroxypregnenolone [cytosol] -> 21-Hydroxypregnenolone [extracellular] | several | 3.1.1.4 | - | -
34HPLte: Transport of 3- (4-Hydroxyphenyl)Lactate | 4-hydroxyphenyllactate [cytosol] + H+ [cytosol] -> H+ [extracellular] + 4-hydroxyphenyllactate [extracellular] | several | 3.1.1.4 | - | -
34HPLte_REV: Transport of 3- (4-Hydroxyphenyl)Lactate (reversible) | H+ [extracellular] + 4-hydroxyphenyllactate [extracellular] -> 4-hydroxyphenyllactate [cytosol] + H+ [cytosol] | several | 3.1.1.4 | - | -
34HPLtm: Transport of 3-(4-Hydroxyphenyl)Lactate, Mitochondrial | 4-hydroxyphenyllactate [cytosol] + H+ [cytosol] -> H+ [mitochondria] + 4-hydroxyphenyllactate [mitochondria] | several | - | - | -
34HPLtm_REV: Transport of 3-(4-Hydroxyphenyl)Lactate, Mitochondrial (reversible) | H+ [mitochondria] + 4-hydroxyphenyllactate [mitochondria] -> 4-hydroxyphenyllactate [cytosol] + H+ [cytosol] | several | - | - | -
3HPPNOHGLUCte: Transport of 3- (3-Hydroxy-Phenyl)Propionate Hydroxy Derivative Glucuronide into Urine | 3-(3-Hydroxy-Phenyl)Propionate Hydroxy Derivative Glucuronide [cytosol] -> 3-(3-Hydroxy-Phenyl)Propionate Hydroxy Derivative Glucuronide [extracellular] | several | 3.1.1.4 | - | -
3HPPNOHGLUCte_REV: Transport of 3- (3-Hydroxy-Phenyl)Propionate Hydroxy Derivative Glucuronide into Urine (reversible) | 3-(3-Hydroxy-Phenyl)Propionate Hydroxy Derivative Glucuronide [extracellular] -> 3-(3-Hydroxy-Phenyl)Propionate Hydroxy Derivative Glucuronide [cytosol] | several | 3.1.1.4 | - | -
3HPPt: Transpot of 3-Hydroxypropionate | hydracrylate [cytosol] -> hydracrylate [extracellular] | several | 3.1.1.4 | - | -
3HPPt_REV: Transpot of 3-Hydroxypropionate (reversible) | hydracrylate [extracellular] -> hydracrylate [cytosol] | several | 3.1.1.4 | - | -
3HPPtm: Transport of 3-Hydroxypropionate, Mitochondrial | hydracrylate [cytosol] -> hydracrylate [mitochondria] | several | - | - | -
3HPPtm_REV: Transport of 3-Hydroxypropionate, Mitochondrial (reversible) | hydracrylate [mitochondria] -> hydracrylate [cytosol] | several | - | - | -
3MOXTYRt: Transport of 3-Methoxytyramine, Diffusion | 3-methoxytyramine [cytosol] -> 3-methoxytyramine [extracellular] | several | 3.1.1.4 | - | -
3MOXTYRt_REV: Transport of 3-Methoxytyramine, Diffusion (reversible) | 3-methoxytyramine [extracellular] -> 3-methoxytyramine [cytosol] | several | 3.1.1.4 | - | -
3MOXTYRESSte: 3-Methoxytyramine Secretion via Secretory Vesicle (ATP Driven) | 3 3-methoxytyramine [cytosol] + 2 ATP [cytosol] + 2 H2O [cytosol] -> 2 ADP [cytosol] + 2 H+ [cytosol] + 2 Pi [cytosol] + 3 3-methoxytyramine [extracellular] | several | - | - | -
3UIBtd: Transport of 3-Ureidoisobutyrate, Diffusion | 3-ureidoisobutyrate [cytosol] -> 3-ureidoisobutyrate [extracellular] | several | 3.1.1.4 | - | -
3UIBtd_REV: Transport of 3-Ureidoisobutyrate, Diffusion (reversible) | 3-ureidoisobutyrate [extracellular] -> 3-ureidoisobutyrate [cytosol] | several | 3.1.1.4 | - | -
4AABUTNt: Diffusion of 4-Acetamidobutanoate | 4-acetamidobutanoate [extracellular] -> 4-acetamidobutanoate [cytosol] | several | 3.1.1.4 | - | -
4AABUTNt_REV: Diffusion of 4-Acetamidobutanoate (reversible) | 4-acetamidobutanoate [cytosol] -> 4-acetamidobutanoate [extracellular] | several | 3.1.1.4 | - | -
4TMEABUTNt1: Transport of 4- (Trimethylammonio)Butanoate, Sodium Symport | gamma-butyrobetaine [cytosol] + Na+ [cytosol] -> Na+ [extracellular] + gamma-butyrobetaine [extracellular] | several | 3.1.1.4 | - | -
4TMEABUTNt1_REV: Transport of 4- (Trimethylammonio)Butanoate, Sodium Symport (reversible) | Na+ [extracellular] + gamma-butyrobetaine [extracellular] -> gamma-butyrobetaine [cytosol] + Na+ [cytosol] | several | 3.1.1.4 | - | -
4TMEABUTNt2: Transport of 4- (Trimethylammonio)Butanoate, Proton Symport | gamma-butyrobetaine [cytosol] + H+ [cytosol] -> H+ [extracellular] + gamma-butyrobetaine [extracellular] | several | 3.1.1.4 | - | -
4TMEABUTNt2_REV: Transport of 4- (Trimethylammonio)Butanoate, Proton Symport (reversible) | H+ [extracellular] + gamma-butyrobetaine [extracellular] -> gamma-butyrobetaine [cytosol] + H+ [cytosol] | several | 3.1.1.4 | - | -
56DURAt: Transport of 5, 6-Dihydrouracil, Sodium Symport | 5,6-Dihydrouracil [cytosol] + Na+ [cytosol] -> Na+ [extracellular] + 5,6-Dihydrouracil [extracellular] | several | 3.1.1.4 | - | -
56DURAt_REV: Transport of 5, 6-Dihydrouracil, Sodium Symport  (reversible) | Na+ [extracellular] + 5,6-Dihydrouracil [extracellular] -> 5,6-Dihydrouracil [cytosol] + Na+ [cytosol] | several | 3.1.1.4 | - | -
56DURAtd: Transport of 5, 6-Dihydrouracil, Diffusion | 5,6-Dihydrouracil [cytosol] -> 5,6-Dihydrouracil [extracellular] | several | 3.1.1.4 | - | -
56DURAtd_REV: Transport of 5, 6-Dihydrouracil, Diffusion (reversible) | 5,6-Dihydrouracil [extracellular] -> 5,6-Dihydrouracil [cytosol] | several | 3.1.1.4 | - | -
ABT_Dt: D-Arabitol Transport via Diffusion | D-Arabitol [extracellular] -> D-Arabitol [cytosol] | several | 3.1.1.4 | - | -
ABT_Dt_REV: D-Arabitol Transport via Diffusion (reversible) | D-Arabitol [cytosol] -> D-Arabitol [extracellular] | several | 3.1.1.4 | - | -
ABT_Dt2: D-Arabitol Transport in via Proton Symporter | H+ [extracellular] + D-Arabitol [extracellular] -> H+ [cytosol] + D-Arabitol [cytosol] | several | 3.1.1.4 | - | -
ABT_Dt2_REV: D-Arabitol Transport in via Proton Symporter (reversible) | H+ [cytosol] + D-Arabitol [cytosol] -> H+ [extracellular] + D-Arabitol [extracellular] | several | 3.1.1.4 | - | -
ACGLUtd: Transport of N-Acetyl-L-Glutamate, Diffusion | N-acetyl-L-glutamate [cytosol] -> N-acetyl-L-glutamate [extracellular] | several | 3.1.1.4 | - | -
ACGLUtd_REV: Transport of N-Acetyl-L-Glutamate, Diffusion (reversible) | N-acetyl-L-glutamate [extracellular] -> N-acetyl-L-glutamate [cytosol] | several | 3.1.1.4 | - | -
ACGLUtm: Transport of N-Acetyl-L-Glutamate, Mitochondrial | N-acetyl-L-glutamate [cytosol] -> N-acetyl-L-glutamate [mitochondria] | several | 6.2.1.2 | - | -
ACGLUtm_REV: Transport of N-Acetyl-L-Glutamate, Mitochondrial (reversible) | N-acetyl-L-glutamate [mitochondria] -> N-acetyl-L-glutamate [cytosol] | several | 6.2.1.2 | - | -
ACGLYtc: Intra-Cellular Transport of Acetyl-Glycine | Acetyl-Glycine [mitochondria] -> Acetyl-Glycine [cytosol] | several | 3.1.1.4 | - | -
ACGLYte: Extracellular Transport of Acetyl-Glycine | Acetyl-Glycine [cytosol] -> Acetyl-Glycine [extracellular] | several | 3.1.1.4 | - | -
ACGLYte_REV: Extracellular Transport of Acetyl-Glycine  (reversible) | Acetyl-Glycine [extracellular] -> Acetyl-Glycine [cytosol] | several | 3.1.1.4 | - | -
ACGLYtc_REV: Intra-Cellular Transport of Acetyl-Glycine  (reversible) | Acetyl-Glycine [cytosol] -> Acetyl-Glycine [mitochondria] | several | 3.1.1.4 | - | -
ACLYSt: Transport of Acetyl-Lysine, Extracellular | Acetyl-L-Lysine [cytosol] -> Acetyl-L-Lysine [extracellular] | several | 3.1.1.4 | - | -
ACLYSt_REV: Transport of Acetyl-Lysine, Extracellular (reversible) | Acetyl-L-Lysine [extracellular] -> Acetyl-L-Lysine [cytosol] | several | 3.1.1.4 | - | -
ACLYStm_REV: Intracellular Transport of Acetyl-Lysine (reversible) | Acetyl-L-Lysine [cytosol] -> Acetyl-L-Lysine [mitochondria] | several | 3.1.1.4 | - | -
ACLYStm: Intracellular Transport of Acetyl-Lysine | Acetyl-L-Lysine [mitochondria] -> Acetyl-L-Lysine [cytosol] | several | 3.1.1.4 | - | -
ACORNt: Diffusion of N(2)-Acetyl-L-Ornithine | N-acetylornithine [cytosol] -> N-acetylornithine [extracellular] | several | 3.1.1.4 | - | -
ACORNt_REV: Diffusion of N(2)-Acetyl-L-Ornithine (reversible) | N-acetylornithine [extracellular] -> N-acetylornithine [cytosol] | several | 3.1.1.4 | - | -
ACTHRtc: Intra-Cellular Transport of Acetyl-Threonine | Acetyl-Threonine [mitochondria] -> Acetyl-Threonine [cytosol] | several | 3.1.1.4 | - | -
ACTHRte: Extracellular Transport of Acetyl-Threonine | Acetyl-Threonine [cytosol] -> Acetyl-Threonine [extracellular] | several | 3.1.1.4 | - | -
ACTHRte_REV: Extracellular Transport of Acetyl-Threonine (reversible) | Acetyl-Threonine [extracellular] -> Acetyl-Threonine [cytosol] | several | 3.1.1.4 | - | -
ACTHRtc_REV: Intra-Cellular Transport of Acetyl-Threonine  (reversible) | Acetyl-Threonine [cytosol] -> Acetyl-Threonine [mitochondria] | several | 3.1.1.4 | - | -
ADPACtd: Transport of Adipic Acid, Diffusion | Adipic Acid [cytosol] -> Adipic Acid [extracellular] | several | 3.1.1.4 | - | -
ADPACtd_REV: Transport of Adipic Acid, Diffusion (reversible) | Adipic Acid [extracellular] -> Adipic Acid [cytosol] | several | 3.1.1.4 | - | -
ADPOHt: Secretion of 2-Hydroxyadipic Acid | 2-Hydroxyadipic Acid [cytosol] -> 2-Hydroxyadipic Acid [extracellular] | several | 3.1.1.4 | - | -
ADPOHt_REV: Secretion of 2-Hydroxyadipic Acid (reversible) | 2-Hydroxyadipic Acid [extracellular] -> 2-Hydroxyadipic Acid [cytosol] | several | 3.1.1.4 | - | -
ALLTNt: Transport of Allantoin | allantoin [cytosol] -> allantoin [extracellular] | several | 3.1.1.4 | - | -
ALLTNt_REV: Transport of Allantoin (reversible) | allantoin [extracellular] -> allantoin [cytosol] | several | 3.1.1.4 | - | -
AND19ONEt: Secretion of 19-Hydroxyandrost-4-Ene-3, 17-Dione | 19-Hydroxyandrost-4-Ene-3,17-Dione [cytosol] -> 19-Hydroxyandrost-4-Ene-3,17-Dione [extracellular] | several | 3.1.2.2 | - | -
AND19ONEt_REV: Secretion of 19-Hydroxyandrost-4-Ene-3, 17-Dione (reversible) | 19-Hydroxyandrost-4-Ene-3,17-Dione [extracellular] -> 19-Hydroxyandrost-4-Ene-3,17-Dione [cytosol] | several | 3.1.2.2 | - | -
BILIVERDt: Transport of Biliverdin | biliverdin [cytosol] + Na+ [cytosol] -> Na+ [extracellular] + biliverdin [extracellular] | several | 3.1.2.2 | - | -
BILIVERDt_REV: Transport of Biliverdin (reversible) | Na+ [extracellular] + biliverdin [extracellular] -> biliverdin [cytosol] + Na+ [cytosol] | several | 3.1.2.2 | - | -
C02356t: (S)-2-Aminobutanoate | (S)-2-aminobutanoate [cytosol] -> (S)-2-aminobutanoate [extracellular] | several | 3.1.2.2 | - | -
C02356t_REV: (S)-2-Aminobutanoate (reversible) | (S)-2-aminobutanoate [extracellular] -> (S)-2-aminobutanoate [cytosol] | several | 3.1.2.2 | - | -
C02712te: Transport of N-Acetylmethionine, Extracellular | Na+ [cytosol] + N-acetylmethionine [cytosol] -> Na+ [extracellular] + N-acetylmethionine [extracellular] | several | 3.1.4.2 | SLC13A3 | -
C02712te_REV: Transport of N-Acetylmethionine, Extracellular (reversible) | Na+ [extracellular] + N-acetylmethionine [extracellular] -> Na+ [cytosol] + N-acetylmethionine [cytosol] | several | 3.1.4.2 | SLC13A3 | -
C02712tm: Transport of N-Acetylmethionine, Intracellular | N-acetylmethionine [cytosol] -> N-acetylmethionine [mitochondria] | several | 3.5.1.17 | - | -
C02712tm_REV: Transport of N-Acetylmethionine, Intracellular (reversible) | N-acetylmethionine [mitochondria] -> N-acetylmethionine [cytosol] | several | 3.5.1.17 | - | -
C03990ATP: Transport of Lithocholate, Active Transport | ATP [cytosol] + H2O [cytosol] + lithocholate [cytosol] -> ADP [cytosol] + H+ [cytosol] + lithocholate [extracellular] + Pi [cytosol] | several | 6.3.2.11 | ABCB11 or ABCC3 or ABCC11 | -
C03990t_REV: Transport of Lithocholate, Sodium Symport (reversible) | lithocholate [extracellular] + Na+ [extracellular] -> lithocholate [cytosol] + Na+ [cytosol] | several | - | SLC10A1 | -
C03990t: Transport of Lithocholate, Sodium Symport | lithocholate [cytosol] + Na+ [cytosol] -> lithocholate [extracellular] + Na+ [extracellular] | several | - | SLC10A1 | -
C03990tr_REV: Transport of Lithocholate, Intracellular (reversible) | lithocholate [cytosol] -> lithocholate [endoplasmic reticulum] | several | - | - | -
C03990tr: Transport of Lithocholate, Intracellular | lithocholate [endoplasmic reticulum] -> lithocholate [cytosol] | several | - | - | -
C03990tx_REV: Transport of Lithocholate, Intracellular (reversible) | lithocholate [cytosol] -> lithocholate [peroxisome] | several | - | - | -
C03990tx: Transport of Lithocholate, Intracellular | lithocholate [peroxisome] -> lithocholate [cytosol] | several | - | - | -
C04717ATP: Transport of 13(S)-HPODE, Active | 13(S)-HPODE [cytosol] + ATP [cytosol] + H2O [cytosol] -> ADP [cytosol] + H+ [cytosol] + Pi [cytosol] + 13(S)-HPODE [extracellular] | several | - | - | -
C04717td_REV: Transport of 13(S)-HPODE, Diffusion (reversible) | 13(S)-HPODE [extracellular] -> 13(S)-HPODE [cytosol] | several | - | - | -
C04717td: Transport of 13(S)-HPODE, Diffusion | 13(S)-HPODE [cytosol] -> 13(S)-HPODE [extracellular] | several | - | - | -
C04805ATP: Transport of 5(S)-HETE, Active Transport | 5(S)-HETE [cytosol] + ATP [cytosol] + H2O [cytosol] -> ADP [cytosol] + H+ [cytosol] + Pi [cytosol] + 5(S)-HETE [extracellular] | several | - | - | -
C04805td_REV: Transport of 5(S)-HETE, Diffusion (reversible) | 5(S)-HETE [extracellular] -> 5(S)-HETE [cytosol] | several | - | - | -
C04805td: Transport of 5(S)-HETE, Diffusion | 5(S)-HETE [cytosol] -> 5(S)-HETE [extracellular] | several | - | - | -
C06314t: Transport of Lipoxin A4, Proton Symport | H+ [cytosol] + lipoxin A4 [cytosol] -> H+ [extracellular] + lipoxin A4 [extracellular] | several | - | - | -
C06314t_REV: Transport of Lipoxin A4, Proton Symport (reversible) | H+ [extracellular] + lipoxin A4 [extracellular] -> H+ [cytosol] + lipoxin A4 [cytosol] | several | - | - | -
C06315t: Transport of Lipoxin B4, Proton Symport | H+ [cytosol] + lipoxin B4 [cytosol] -> H+ [extracellular] + lipoxin B4 [extracellular] | several | - | - | -
C06315t_REV: Transport of Lipoxin B4, Proton Symport (reversible) | H+ [extracellular] + lipoxin B4 [extracellular] -> H+ [cytosol] + lipoxin B4 [cytosol] | several | - | - | -
C11695td: Transport of Anandamide, Diffusion | anandamide [cytosol] -> anandamide [extracellular] | several | - | - | -
C11695td_REV: Transport of Anandamide, Diffusion (reversible) | anandamide [extracellular] -> anandamide [cytosol] | several | - | - | -
C14768ATP: Transport of 5, 6-EET, Active Transport | 5,6-EET [cytosol] + ATP [cytosol] + H2O [cytosol] -> ADP [cytosol] + H+ [cytosol] + Pi [cytosol] + 5,6-EET [extracellular] | several | - | - | -
C14768td_REV: Transport of 5, 6-EET, Diffusion (reversible) | 5,6-EET [extracellular] -> 5,6-EET [cytosol] | several | - | - | -
C14768td: Transport of 5, 6-EET, Diffusion | 5,6-EET [cytosol] -> 5,6-EET [extracellular] | several | - | - | -
C14769td1: Transport of 8, 9-EET, Diffusion | 8,9-EET [cytosol] -> 8,9-EET [extracellular] | several | - | - | -
C14769td1_REV: Transport of 8, 9-EET, Diffusion (reversible) | 8,9-EET [extracellular] -> 8,9-EET [cytosol] | several | - | - | -
C14769td2: Transport of 8, 9-EET, Active Transport | 8,9-EET [cytosol] + ATP [cytosol] + H2O [cytosol] -> ADP [cytosol] + H+ [cytosol] + Pi [cytosol] + 8,9-EET [extracellular] | several | - | - | -
C14770ATP: Transport of 11, 12-EET, FATP | 11,12-EET [cytosol] + ATP [cytosol] + H2O [cytosol] -> ADP [cytosol] + H+ [cytosol] + Pi [cytosol] + 11,12-EET [extracellular] | several | - | - | -
C14770UPKt: Transport of 11, 12-EET, Diffusion | 11,12-EET [extracellular] -> 11,12-EET [cytosol] | several | - | - | -
C14771ATP: Transport of 14, 15-EET, Active Transport | 14,15-EET [cytosol] + ATP [cytosol] + H2O [cytosol] -> ADP [cytosol] + H+ [cytosol] + Pi [cytosol] + 14,15-EET [extracellular] | several | - | - | -
C14771UPKt: Transport of 14, 15-EET, Diffusion | 14,15-EET [extracellular] -> 14,15-EET [cytosol] | several | - | - | -
C14825ATP: Transport of 9 (10)-Epome, Active Transport | 9(10)-EpOME [cytosol] + ATP [cytosol] + H2O [cytosol] -> ADP [cytosol] + H+ [cytosol] + Pi [cytosol] + 9(10)-EpOME [extracellular] | several | - | - | -
C14825td_REV: Transport of 9 (10)-Epome, Diffusion (reversible) | 9(10)-EpOME [extracellular] -> 9(10)-EpOME [cytosol] | several | - | - | -
C14825td: Transport of 9 (10)-Epome, Diffusion | 9(10)-EpOME [cytosol] -> 9(10)-EpOME [extracellular] | several | - | - | -
C14826ATP: Transport of 12 (13)-Epome, FATP | 12(13)-EpOME [cytosol] + ATP [cytosol] + H2O [cytosol] -> ADP [cytosol] + H+ [cytosol] + Pi [cytosol] + 12(13)-EpOME [extracellular] | several | - | - | -
C14826td_REV: Transport of 12 (13)-Epome, Diffusion (reversible) | 12(13)-EpOME [extracellular] -> 12(13)-EpOME [cytosol] | several | - | - | -
C14826td: Transport of 12 (13)-Epome, Diffusion | 12(13)-EpOME [cytosol] -> 12(13)-EpOME [extracellular] | several | - | - | -
CE1243ATP: Transport of 12S-HHT, FATP | 12(S)-HHT [cytosol] + ATP [cytosol] + H2O [cytosol] -> ADP [cytosol] + H+ [cytosol] + Pi [cytosol] + 12(S)-HHT [extracellular] | several | - | - | -
CE1243UPKt: Transport of 12S-HHT by Diffusion | 12(S)-HHT [extracellular] -> 12(S)-HHT [cytosol] | several | - | - | -
CE1297t: Active Transport of 8-Dehydrocholesterol | ATP [cytosol] + H2O [cytosol] + 8-Dehydrocholesterol [cytosol] -> ADP [cytosol] + H+ [cytosol] + Pi [cytosol] + 8-Dehydrocholesterol [extracellular] | several | - | - | -
CE1297td_REV: Transport of 8-Dehydrocholesterol, Diffusion (reversible) | 8-Dehydrocholesterol [extracellular] -> 8-Dehydrocholesterol [cytosol] | several | - | - | -
CE1297td: Transport of 8-Dehydrocholesterol, Diffusion | 8-Dehydrocholesterol [cytosol] -> 8-Dehydrocholesterol [extracellular] | several | - | - | -
CE1554t: Transport of Acetyl-Alanine | N-acetyl-L-alanine [cytosol] -> N-acetyl-L-alanine [extracellular] | several | - | - | -
CE1554t_REV: Transport of Acetyl-Alanine (reversible) | N-acetyl-L-alanine [extracellular] -> N-acetyl-L-alanine [cytosol] | several | - | - | -
CE1556td: Transport of N-Acetyl-L-Asparagine | N-acetyl-L-asparagine [cytosol] -> N-acetyl-L-asparagine [extracellular] | several | - | - | -
CE1556td_REV: Transport of N-Acetyl-L-Asparagine (reversible) | N-acetyl-L-asparagine [extracellular] -> N-acetyl-L-asparagine [cytosol] | several | - | - | -
CE2028t: Transport for Beta-Hydroxy-Beta-Methylbutyrate | beta-hydroxy-beta-methylbutyrate [cytosol] -> beta-hydroxy-beta-methylbutyrate [extracellular] | several | - | - | -
CE2028t_REV: Transport for Beta-Hydroxy-Beta-Methylbutyrate (reversible) | beta-hydroxy-beta-methylbutyrate [extracellular] -> beta-hydroxy-beta-methylbutyrate [cytosol] | several | - | - | -
CE2537ATP: Transport of 15-Hydroxy- (8Z, 11Z, 13E)-Eicosatrienoate, Active Transport | 15(S)-HETrE [cytosol] + ATP [cytosol] + H2O [cytosol] -> ADP [cytosol] + H+ [cytosol] + Pi [cytosol] + 15(S)-HETrE [extracellular] | several | - | - | -
arm_CE2537ABCt: Transport of 15-Hydroxy- (8Z, 11Z, 13E)-Eicosatrienoate, Active (arm) | ATP [cytosol] + H2O [cytosol] + 15(S)-HETrE [extracellular] -> pmet_CE2537ABCt [cytosol] | several | - | SLC27A5 or SLC27A6 or SLC27A1 or SLC27A2 or SLC27A3 or SLC27A4 | -
CE2537ABCtNo1: Transport of 15-Hydroxy- (8Z, 11Z, 13E)-Eicosatrienoate, Active (No1) | 0.00017815 prot_Q9Y2P5 [extracellular] + pmet_CE2537ABCt [cytosol] -> 15(S)-HETrE [cytosol] + ADP [cytosol] + H+ [cytosol] + Pi [cytosol] | several | - | SLC27A5 | -
CE2537ABCtNo2: Transport of 15-Hydroxy- (8Z, 11Z, 13E)-Eicosatrienoate, Active (No2) | 0.0095785 prot_Q9Y2P4 [extracellular] + pmet_CE2537ABCt [cytosol] -> 15(S)-HETrE [cytosol] + ADP [cytosol] + H+ [cytosol] + Pi [cytosol] | several | - | SLC27A6 | -
CE2537ABCtNo3: Transport of 15-Hydroxy- (8Z, 11Z, 13E)-Eicosatrienoate, Active (No3) | 4.6296e-05 prot_Q6PCB7 [extracellular] + pmet_CE2537ABCt [cytosol] -> 15(S)-HETrE [cytosol] + ADP [cytosol] + H+ [cytosol] + Pi [cytosol] | several | - | SLC27A1 | -
CE2537ABCtNo4: Transport of 15-Hydroxy- (8Z, 11Z, 13E)-Eicosatrienoate, Active (No4) | 0.0095785 prot_O14975 [extracellular] + pmet_CE2537ABCt [cytosol] -> 15(S)-HETrE [cytosol] + ADP [cytosol] + H+ [cytosol] + Pi [cytosol] | several | - | SLC27A2 | -
CE2537ABCtNo5: Transport of 15-Hydroxy- (8Z, 11Z, 13E)-Eicosatrienoate, Active (No5) | 4.6296e-05 prot_Q5K4L6 [extracellular] + pmet_CE2537ABCt [cytosol] -> 15(S)-HETrE [cytosol] + ADP [cytosol] + H+ [cytosol] + Pi [cytosol] | several | - | SLC27A3 | -
CE2537ABCtNo6: Transport of 15-Hydroxy- (8Z, 11Z, 13E)-Eicosatrienoate, Active (No6) | 4.6296e-05 prot_Q6P1M0 [extracellular] + pmet_CE2537ABCt [cytosol] -> 15(S)-HETrE [cytosol] + ADP [cytosol] + H+ [cytosol] + Pi [cytosol] | several | - | SLC27A4 | -
CE4843t: Transport of Cis, Cis-11, 14-Eicosadienoyl Coenzyme A, Active Transport | ATP [cytosol] + H2O [cytosol] + Cis,Cis-11,14-Eicosadienoic Acid [cytosol] -> ADP [cytosol] + H+ [cytosol] + Pi [cytosol] + Cis,Cis-11,14-Eicosadienoic Acid [extracellular] | several | - | - | -
CE4843td_REV: Transport of Cis, Cis-11, 14-Eicosadienoyl Coenzyme A, Diffusion (reversible) | Cis,Cis-11,14-Eicosadienoic Acid [extracellular] -> Cis,Cis-11,14-Eicosadienoic Acid [cytosol] | several | - | - | -
CE4843td: Transport of Cis, Cis-11, 14-Eicosadienoyl Coenzyme A, Diffusion | Cis,Cis-11,14-Eicosadienoic Acid [cytosol] -> Cis,Cis-11,14-Eicosadienoic Acid [extracellular] | several | - | - | -
CE6031t: Transport of Androsterone Sulfate | androsterone sulfate [cytosol] -> androsterone sulfate [extracellular] | several | - | - | -
CE6031t_REV: Transport of Androsterone Sulfate (reversible) | androsterone sulfate [extracellular] -> androsterone sulfate [cytosol] | several | - | - | -
CE7082ATP: Transport of 15(S)-HEPE, Active Transport | 15(S)-HEPE [cytosol] + ATP [cytosol] + H2O [cytosol] -> ADP [cytosol] + H+ [cytosol] + Pi [cytosol] + 15(S)-HEPE [extracellular] | several | - | - | -
CE7082UPKt: Transport of 15(S)-HEPE, Diffusion | 15(S)-HEPE [extracellular] -> 15(S)-HEPE [cytosol] | several | - | - | -
CE7172ATP: Transport of 14, 15-DIHETE, Active Transport | 14,15-DiHETE [cytosol] + ATP [cytosol] + H2O [cytosol] -> ADP [cytosol] + H+ [cytosol] + Pi [cytosol] + 14,15-DiHETE [extracellular] | several | - | - | -
CE7172UPKt: Transport of 14, 15-DIHETE, Diffusion | 14,15-DiHETE [extracellular] -> 14,15-DiHETE [cytosol] | several | - | - | -
CORTSNt: Extracellular Transport of Cortisone | cortisone [cytosol] -> cortisone [extracellular] | several | - | - | -
CORTSNt_REV: Extracellular Transport of Cortisone (reversible) | cortisone [extracellular] -> cortisone [cytosol] | several | - | - | -
CORTSNti_REV: Intracellular Transport of Cortisone (reversible) | cortisone [cytosol] -> cortisone [endoplasmic reticulum] | several | - | - | -
CORTSNti: Intracellular Transport of Cortisone | cortisone [endoplasmic reticulum] -> cortisone [cytosol] | several | - | - | -
DODECANACt: Transport of Dodecanedioic Acid by FATP | ATP [cytosol] + H2O [cytosol] + Dodecanedioic Acid [cytosol] -> ADP [cytosol] + H+ [cytosol] + Pi [cytosol] + Dodecanedioic Acid [extracellular] | several | - | - | -
DODECANACtd_REV: Transport of Dodecanedioic Acid by Diffusion (reversible) | Dodecanedioic Acid [extracellular] -> Dodecanedioic Acid [cytosol] | several | - | - | -
DODECANACtd: Transport of Dodecanedioic Acid by Diffusion | Dodecanedioic Acid [cytosol] -> Dodecanedioic Acid [extracellular] | several | - | - | -